AGORA2 Salmonella enterica subsp enterica serovar Agona str 10 A 05: Fatty acid oxidation
Organism: Salmonella enterica subsp enterica serovar Agona str 10 A 05
21 reactions and 19 genes.

reaction | equation | compartment | EC | gene rule | PMID
ACACT2r: acetyl-CoA C-acyltransferase (butanoyl-CoA) (r) | Acetyl-CoA + Butanoyl-CoA <-> 3-Oxohexanoyl-CoA + Coenzyme A | cytosol | 2.3.1.16 | (SA10_RS07605 or WP_001248128.1 or WP_000438781.1 or SA10_RS23810) or (WP_000665980.1 or SA10_RS07605 or SA10_RS23810 or SA10_RS08705) | -
ACACT3r: acetyl-CoA C-acyltransferase (hexanoyl-CoA) (r) | Acetyl-CoA + Hexanoyl-CoA (n-C6:0CoA) <-> 3-Oxooctanoyl-CoA + Coenzyme A | cytosol | 2.3.1.16 | SA10_RS23810 or WP_001248128.1 or WP_000438781.1 or SA10_RS07605 | -
ACACT4r: acetyl-CoA C-acyltransferase (octanoyl-CoA) (r) | Acetyl-CoA + Octanoyl-CoA (n-C8:0CoA) <-> 3-Oxodecanoyl-CoA + Coenzyme A | cytosol | 2.3.1.16 | SA10_RS07605 or WP_001248128.1 or WP_000438781.1 or SA10_RS23810 | -
ACACT5r: acetyl-CoA C-acyltransferase (decanoyl-CoA) (r) | Acetyl-CoA + Decanoyl-CoA (n-C10:0CoA) <-> 3-Oxododecanoyl-CoA + Coenzyme A | cytosol | 2.3.1.16 | SA10_RS23810 or WP_001248128.1 or WP_000438781.1 or SA10_RS07605 | -
ACACT6r: acetyl-CoA C-acyltransferase (dodecanoyl-CoA) (r) | Acetyl-CoA + Dodecanoyl-CoA (n-C12:0CoA) <-> 3-Oxotetradecanoyl-CoA + Coenzyme A | cytosol | 2.3.1.16 | SA10_RS23810 or SA10_RS07605 or WP_001248128.1 or WP_000438781.1 | -
ACACT7r: acetyl-CoA C-acyltransferase (tetradecanoyl-CoA) (r) | Acetyl-CoA + Tetradecanoyl-CoA (n-C14:0CoA) <-> 3-oxopalmitoyl-CoA(4-) + Coenzyme A | cytosol | 2.3.1.16 | SA10_RS07605 or WP_000438781.1 or WP_001248128.1 or SA10_RS23810 | -
ACAH: O-Acylcarnitine acylhydrolase | Water + O-Acylcarnitine <-> R total + L-Carnitine + proton | cytosol | - | WP_000815468.1 or SA10_RS25345 | -
CRNCBCT: crotonobetainyl-CoA: carnitine CoA transferase | L-Carnitine + crotonobetainyl-CoA <-> L-Carnitinyl-CoA + crotonobetaine | cytosol | 2.8.3.21 | SA10_RS11280 | -
BBTCOAOX: Butyrobetainyl-CoA conversion to crotonobetainyl-CoA | gamma-butyrobetainyl-CoA + Nicotinamide adenine dinucleotide <-> crotonobetainyl-CoA + proton + Nicotinamide adenine dinucleotide - reduced | cytosol | - | - | -
CE4843HYDc: Acylcoa Hydrolase, Cis, Cis-11, 14-Eicosadienoyl Coenzyme A | cis,cis-11,14-eicosadienoyl-CoA + Water -> Coenzyme A + Cis,Cis-11,14-Eicosadienoic Acid + proton | cytosol | - | SA10_RS21315 or WP_000425488.1 | -
DCOAH: (13Z,16Z)-Docosadi-13,16-enoyl-CoA hydrolase | (13Z,16Z)-Docosadi-13,16-enoyl-CoA + Water <-> Coenzyme A + 13,16-Docosadienoic acid + 2 proton | cytosol | - | SA10_RS21315 or WP_000425488.1 | -
FA80ACPHi: fatty-acyl-ACP hydrolase | Water + Octanoyl-ACP (n-C8:0ACP) -> acyl carrier protein + proton + octanoate (n-C8:0) | cytosol | 3.1.2.21 | WP_000425488.1 or SA10_RS21315 | -
ACOATA: Acetyl Coenzyme A Acp Transacylase | acyl carrier protein + Acetyl-CoA <-> Acetyl-ACP + Coenzyme A | cytosol | 2.3.1.38 | SA10_RS20820 and SA10_RS20840 | -
FAACPH: fatty-acyl-ACP hydrolase | Decanoyl-ACP (n-C10:0ACP) + Water <-> acyl carrier protein + caprate + proton | cytosol | - | WP_000425488.1 or SA10_RS21315 | -
MCOATA: Malonyl Coenzyme A-Acp Transacylase | acyl carrier protein + Malonyl-CoA <-> Coenzyme A + Malonyl-[acyl-carrier protein] | cytosol | 2.3.1.85 | SA10_RS20835 | -
HACLCOAOR: (3S)-3-Hydroxyacyl-CoA:NAD+ oxidoreductase | (S)-3-Hydroxyacyl-CoA + Nicotinamide adenine dinucleotide <-> 3-Oxoacyl-CoA + proton + Nicotinamide adenine dinucleotide - reduced | cytosol | - | SA10_RS07600 or SA10_RS23805 | -
HMR_0366: Palmitoyl Coenzyme A Hydrolase | clupanodonyl CoA + Water -> clupanodonic acid + Coenzyme A + proton | cytosol | 3.1.2.2 | SA10_RS21315 or WP_000425488.1 | -
HMR_0382: Palmitoyl Coenzyme A Hydrolase | 11Z,14Z,17Z-Eicosatrienoyl Coenzyme A + Water -> 11,14,17-Eicosatrienoic acid + Coenzyme A + proton | cytosol | 3.1.2.2 | SA10_RS21315 or WP_000425488.1 | -
HMR_0414: Palmitoyl Coenzyme A Hydrolase | adrenyl coenzyme A + Water -> adrenic acid + Coenzyme A + proton | cytosol | 3.1.2.2 | WP_000425488.1 or SA10_RS21315 | -
PCOAAT: Palmitoyl-CoA:retinol O-acyltransferase | O2 + Palmitoyl-CoA (n-C16:0CoA) + All-trans-Retinol -> Retinyl Palmitate + Coenzyme A + Water | cytosol | - | SA10_RS07360 or WP_000086692.1 | -
r0641: (5-Glutamyl)-Peptide:Amino-Acid 5-Glutamyltransferase Arachidonic Acid Metabolism | Water + leukotriene C4(2-) <-> L-glutamate + Leukotriene D4 | cytosol | 3.4.19.14 | WP_001113057.1 | -